Pathway: 2-Oxocarboxylic acid metabolism - Burkholderia thailandensis 2003015869
KEGG pathway btha01210
Organism: Burkholderia thailandensis 2003015869 (Prokaryotes > Bacteria > Betaproteobacteria > Burkholderia)
Genes are placed on KEGG's reference pathway by orthology. The organism may not use every step.
Class: Pathway map

Valine/isoleucine biosynthesis, pyruvate => valine / 2-oxobutanoate => isoleucine (module M00019, complete in this genome):
(1) Pyruvate => (S)-2-Acetolactate. (S)-2-Acetolactate + CO2 <=> 2 Pyruvate (R00226, EC 2.2.1.6). Catalysed by acetolactate synthase I/II/III large subunit: DR62_1121, DR62_2298, DR62_3502, DR62_4445, DR62_5406; acetolactate synthase I/III small subunit: DR62_2299.
(2) (S)-2-Acetolactate <=> 3-Hydroxy-3-methyl-2-oxobutanoic acid (R05071, EC 1.1.1.86). Catalysed by ketol-acid reductoisomerase: DR62_2300, DR62_4613.
(3) 3-Hydroxy-3-methyl-2-oxobutanoic acid => (R)-2,3-Dihydroxy-3-methylbutanoate. (R)-2,3-Dihydroxy-3-methylbutanoate + NADP+ <=> 3-Hydroxy-3-methyl-2-oxobutanoic acid + NADPH + H+ (R04440, EC 1.1.1.86). Catalysed by ketol-acid reductoisomerase: DR62_2300, DR62_4613.
- Alternative to steps 2-3: (S)-2-Acetolactate => (R)-2,3-Dihydroxy-3-methylbutanoate. (R)-2,3-Dihydroxy-3-methylbutanoate + NADP+ <=> (S)-2-Acetolactate + NADPH + H+ (R04439, EC 1.1.1.86). Catalysed by ketol-acid reductoisomerase: DR62_2300, DR62_4613.
(4) (R)-2,3-Dihydroxy-3-methylbutanoate => 3-Methyl-2-oxobutanoic acid. (R)-2,3-Dihydroxy-3-methylbutanoate <=> 3-Methyl-2-oxobutanoic acid + H2O (R04441, EC 4.2.1.9). Catalysed by dihydroxy-acid dehydratase: DR62_2039.
(5) 3-Methyl-2-oxobutanoic acid <=> L-Valine. L-Valine + 2-Oxoglutarate <=> 3-Methyl-2-oxobutanoic acid + L-Glutamate (R01214, EC 2.6.1.42). Catalysed by branched-chain amino acid aminotransferase: DR62_1855, DR62_5487.
(6) New starting compound: 2-Oxobutanoate => (S)-2-Aceto-2-hydroxybutanoate. Pyruvate + 2-Oxobutanoate <=> (S)-2-Aceto-2-hydroxybutanoate + CO2 (R08648, EC 2.2.1.6). Catalysed by acetolactate synthase I/II/III large subunit: DR62_1121, DR62_2298, DR62_3502, DR62_4445, DR62_5406; acetolactate synthase I/III small subunit: DR62_2299.
(7) (S)-2-Aceto-2-hydroxybutanoate <=> (R)-3-Hydroxy-3-methyl-2-oxopentanoate (R05069, EC 1.1.1.86). Catalysed by ketol-acid reductoisomerase: DR62_2300, DR62_4613.
(8) (R)-3-Hydroxy-3-methyl-2-oxopentanoate => (R)-2,3-Dihydroxy-3-methylpentanoate. (R)-2,3-Dihydroxy-3-methylpentanoate + NADP+ <=> (R)-3-Hydroxy-3-methyl-2-oxopentanoate + NADPH + H+ (R05068, EC 1.1.1.86). Catalysed by ketol-acid reductoisomerase: DR62_2300, DR62_4613.
(9) (R)-2,3-Dihydroxy-3-methylpentanoate => (S)-3-Methyl-2-oxopentanoic acid. (R)-2,3-Dihydroxy-3-methylpentanoate <=> (S)-3-Methyl-2-oxopentanoic acid + H2O (R05070, EC 4.2.1.9). Catalysed by dihydroxy-acid dehydratase: DR62_2039.
(10) (S)-3-Methyl-2-oxopentanoic acid <=> L-Isoleucine. L-Isoleucine + 2-Oxoglutarate <=> (S)-3-Methyl-2-oxopentanoic acid + L-Glutamate (R02199, EC 2.6.1.42). Catalysed by branched-chain amino acid aminotransferase: DR62_1855, DR62_5487.

Citrate cycle, first carbon oxidation, oxaloacetate => 2-oxoglutarate (module M00010, complete in this genome):
(1) Oxaloacetate + Acetyl-CoA => Citrate. Citrate + CoA <=> Acetyl-CoA + H2O + Oxaloacetate (R00351, EC 2.3.3.1, 2.3.3.5). Catalysed by citrate synthase: DR62_1950, DR62_3600, gltA (DR62_5621); 2-methylcitrate synthase: DR62_4707.
(2) Citrate => Isocitrate. Citrate <=> cis-Aconitate + H2O (R01325, EC 4.2.1.3). Catalysed by aconitate hydratase: acnA (DR62_5610). Then: Isocitrate <=> cis-Aconitate + H2O (R01900, EC 4.2.1.3). Catalysed by aconitate hydratase: acnA. Alternatively: Citrate <=> Isocitrate (R01324, EC 4.2.1.3). Catalysed by aconitate hydratase: acnA.
(3) Isocitrate => 2-Oxoglutarate. Isocitrate + NADP+ <=> Oxalosuccinate + NADPH + H+ (R01899, EC 1.1.1.42). Catalysed by isocitrate dehydrogenase: DR62_1956. Then: Oxalosuccinate <=> 2-Oxoglutarate + CO2 (R00268, EC 1.1.1.42). Catalysed by isocitrate dehydrogenase: DR62_1956. Alternatively: Isocitrate + NADP+ <=> 2-Oxoglutarate + CO2 + NADPH + H+ (R00267, EC 1.1.1.42). Catalysed by isocitrate dehydrogenase: DR62_1956.

Ornithine biosynthesis, glutamate => ornithine (module M00028, complete in this genome):
(1) L-Glutamate => N-Acetyl-L-glutamate. Acetyl-CoA + L-Glutamate <=> CoA + N-Acetyl-L-glutamate (R00259, EC 2.3.1.1). Catalysed by glutamate N-acetyltransferase / amino-acid N-acetyltransferase: argJ (DR62_735); amino-acid N-acetyltransferase: DR62_1.
(2) N-Acetyl-L-glutamate => N-Acetyl-L-glutamate 5-phosphate. ATP + N-Acetyl-L-glutamate <=> ADP + N-Acetyl-L-glutamate 5-phosphate (R02649, EC 2.7.2.8). Catalysed by acetylglutamate kinase: DR62_1353.
(3) N-Acetyl-L-glutamate 5-phosphate => N-Acetyl-L-glutamate 5-semialdehyde. N-Acetyl-L-glutamate 5-semialdehyde + Orthophosphate + NADP+ <=> N-Acetyl-L-glutamate 5-phosphate + NADPH + H+ (R03443, EC 1.2.1.38). Catalysed by N-acetyl-gamma-glutamyl-phosphate reductase: DR62_1020.
(4) N-Acetyl-L-glutamate 5-semialdehyde => N-Acetylornithine. N-Acetylornithine + 2-Oxoglutarate <=> N-Acetyl-L-glutamate 5-semialdehyde + L-Glutamate (R02283, EC 2.6.1.11). Catalysed by acetylornithine/N-succinyldiaminopimelate aminotransferase: argD (DR62_1988).
(5) N-Acetylornithine => L-Ornithine. N-Acetylornithine + H2O <=> Acetate + L-Ornithine (R00669, EC 3.5.1.16). Catalysed by acetylornithine deacetylase: DR62_3144. Alternatively: N-Acetylornithine + L-Glutamate <=> L-Ornithine + N-Acetyl-L-glutamate (R02282, EC 2.3.1.35). Catalysed by glutamate N-acetyltransferase / amino-acid N-acetyltransferase: argJ.

Leucine biosynthesis, 2-oxoisovalerate => 2-oxoisocaproate (module M00432, complete in this genome):
(1) 3-Methyl-2-oxobutanoic acid + Acetyl-CoA => alpha-Isopropylmalate. alpha-Isopropylmalate + CoA <=> Acetyl-CoA + 3-Methyl-2-oxobutanoic acid + H2O (R01213, EC 2.3.3.13). Catalysed by 2-isopropylmalate synthase: DR62_1654, DR62_2303.
(2) alpha-Isopropylmalate => (2R,3S)-3-Isopropylmalate. alpha-Isopropylmalate <=> 2-Isopropylmaleate + H2O (R03968, EC 4.2.1.33). Catalysed by 3-isopropylmalate/(R)-2-methylmalate dehydratase large subunit: DR62_5627; 3-isopropylmalate/(R)-2-methylmalate dehydratase small subunit: DR62_5629. Then: (2R,3S)-3-Isopropylmalate <=> 2-Isopropylmaleate + H2O (R04001, EC 4.2.1.33). Catalysed by 3-isopropylmalate/(R)-2-methylmalate dehydratase large subunit: DR62_5627; 3-isopropylmalate/(R)-2-methylmalate dehydratase small subunit: DR62_5629.
(3) (2R,3S)-3-Isopropylmalate => 4-Methyl-2-oxopentanoate. (2R,3S)-3-Isopropylmalate + NAD+ <=> (2S)-2-Isopropyl-3-oxosuccinate + NADH + H+ (R04426, EC 1.1.1.85). Catalysed by 3-isopropylmalate dehydrogenase: DR62_5630. Then: 4-Methyl-2-oxopentanoate + CO2 <=> (2S)-2-Isopropyl-3-oxosuccinate (R01652). Non-enzymatic.

Isoleucine biosynthesis, pyruvate => 2-oxobutanoate (module M00535, partly present):
(1) Pyruvate => (R)-2-Methylmalate. Reaction R07399. No gene is listed for this step.
(2) (R)-2-Methylmalate => 2-Methylmaleate. (R)-2-Methylmalate <=> 2-Methylmaleate + H2O (R03896, EC 4.2.1.35). Catalysed by 3-isopropylmalate/(R)-2-methylmalate dehydratase large subunit: DR62_5627; 3-isopropylmalate/(R)-2-methylmalate dehydratase small subunit: DR62_5629.
(3) 2-Methylmaleate => D-erythro-3-Methylmalate. 2-Methylmaleate + H2O <=> D-erythro-3-Methylmalate (R03898, EC 4.2.1.35). Catalysed by 3-isopropylmalate/(R)-2-methylmalate dehydratase large subunit: DR62_5627; 3-isopropylmalate/(R)-2-methylmalate dehydratase small subunit: DR62_5629.
(4) D-erythro-3-Methylmalate => 2-Oxobutanoate. 2-Oxobutanoate + CO2 + NADH + H+ <=> D-erythro-3-Methylmalate + NAD+ (R00994, EC 1.1.1.85). Catalysed by 3-isopropylmalate dehydrogenase: DR62_5630.

Further reactions:
- L-Aspartate => 4-Phospho-L-aspartate. ATP + L-Aspartate <=> ADP + 4-Phospho-L-aspartate (R00480, EC 2.7.2.4). Catalysed by aspartate kinase: DR62_3284.
- 4-Phospho-L-aspartate => L-Aspartate 4-semialdehyde. L-Aspartate 4-semialdehyde + Orthophosphate + NADP+ <=> 4-Phospho-L-aspartate + NADPH + H+ (R02291, EC 1.2.1.11). Catalysed by aspartate-semialdehyde dehydrogenase: DR62_5631.
- 2-Oxoglutarate <=> L-Glutamate. L-Alanine + 2-Oxoglutarate <=> Pyruvate + L-Glutamate (R00258, EC 2.6.1.2). Catalysed by alanine-synthesizing transaminase: DR62_3039.
- 2-Oxoglutarate => Succinyl-CoA. 2-Oxoglutarate + CoA + NAD+ <=> Succinyl-CoA + CO2 + NADH + H+ (R08549, EC 1.2.1.105). Catalysed by 2-oxoglutarate dehydrogenase E1 component: sucA (DR62_2684); dihydrolipoyl dehydrogenase: DR62_2686, DR62_3343, DR62_4818; 2-oxoglutarate dehydrogenase E2 component (dihydrolipoamide succinyltransferase): DR62_2685.
- 2-Oxoadipate => Glutaryl-CoA. 2-Oxoadipate + CoA + NAD+ <=> Glutaryl-CoA + CO2 + NADH + H+ (R01933, EC 1.2.1.-). Catalysed by dihydrolipoyl dehydrogenase: DR62_2686, DR62_3343, DR62_4818; 2-oxoglutarate dehydrogenase E2 component (dihydrolipoamide succinyltransferase): DR62_2685.
- 2-Oxoadipate <=> L-2-Aminoadipate. L-2-Aminoadipate + 2-Oxoglutarate <=> 2-Oxoadipate + L-Glutamate (R01939, EC 2.6.1.39). Catalysed by 2-aminoadipate transaminase: DR62_2174, DR62_3435.
- Pyruvate => Acetyl-CoA. Pyruvate + CoA + NAD+ <=> Acetyl-CoA + CO2 + NADH + H+ (R00209, EC 1.2.1.104). Catalysed by pyruvate dehydrogenase E1 component subunit alpha: DR62_3464; pyruvate dehydrogenase E1 component subunit beta: DR62_3465; pyruvate dehydrogenase E1 component: aceE (DR62_3345), DR62_5625; dihydrolipoyl dehydrogenase: DR62_2686, DR62_3343, DR62_4818; pyruvate dehydrogenase E2 component (dihydrolipoyllysine-residue acetyltransferase): DR62_3344, DR62_3466.
- 3-Methyl-2-oxobutanoic acid => 2-Methylpropanoyl-CoA. 3-Methyl-2-oxobutanoic acid + CoA + NAD+ <=> 2-Methylpropanoyl-CoA + CO2 + NADH + H+ (R01210, EC 1.2.1.25). Catalysed by 2-oxoisovalerate dehydrogenase E1 component subunit alpha: DR62_4821, DR62_5157; 2-oxoisovalerate dehydrogenase E1 component subunit beta: DR62_4820, DR62_5158; dihydrolipoyl dehydrogenase: DR62_2686, DR62_3343, DR62_4818; 2-oxoisovalerate dehydrogenase E2 component (dihydrolipoyl transacylase): DR62_4819, DR62_5160.
- 2-Oxobutanoate <=> (S)-2-Aminobutanoate. (S)-2-Aminobutanoate + 2-Oxoglutarate <=> 2-Oxobutanoate + L-Glutamate (R10991, EC 2.6.1.42). Catalysed by branched-chain amino acid aminotransferase: DR62_1855, DR62_5487.
- (S)-3-Methyl-2-oxopentanoic acid => (S)-2-Methylbutanoyl-CoA. (S)-3-Methyl-2-oxopentanoic acid + CoA + NAD+ <=> (S)-2-Methylbutanoyl-CoA + CO2 + NADH + H+ (R03171, EC 1.2.1.25). Catalysed by 2-oxoisovalerate dehydrogenase E1 component subunit alpha: DR62_4821, DR62_5157; 2-oxoisovalerate dehydrogenase E1 component subunit beta: DR62_4820, DR62_5158; dihydrolipoyl dehydrogenase: DR62_2686, DR62_3343, DR62_4818; 2-oxoisovalerate dehydrogenase E2 component (dihydrolipoyl transacylase): DR62_4819, DR62_5160.
- alpha-Isopropylmalate => (2R,3S)-3-Isopropylmalate. (2R,3S)-3-Isopropylmalate <=> alpha-Isopropylmalate (R10170, EC 4.2.1.33). Catalysed by 3-isopropylmalate/(R)-2-methylmalate dehydratase large subunit: DR62_5627; 3-isopropylmalate/(R)-2-methylmalate dehydratase small subunit: DR62_5629.
- (2R,3S)-3-Isopropylmalate => 4-Methyl-2-oxopentanoate. (2R,3S)-3-Isopropylmalate + NAD+ <=> 4-Methyl-2-oxopentanoate + CO2 + NADH + H+ (R10052, EC 1.1.1.85). Catalysed by 3-isopropylmalate dehydrogenase: DR62_5630.
- 4-Methyl-2-oxopentanoate <=> L-Leucine. L-Leucine + 2-Oxoglutarate <=> 4-Methyl-2-oxopentanoate + L-Glutamate (R01090, EC 2.6.1.42). Catalysed by branched-chain amino acid aminotransferase: DR62_1855, DR62_5487.
- 4-Methyl-2-oxopentanoate => 3-Methylbutanoyl-CoA. 4-Methyl-2-oxopentanoate + CoA + NAD+ <=> 3-Methylbutanoyl-CoA + CO2 + NADH + H+ (R01651, EC 1.2.1.25). Catalysed by 2-oxoisovalerate dehydrogenase E1 component subunit alpha: DR62_4821, DR62_5157; 2-oxoisovalerate dehydrogenase E1 component subunit beta: DR62_4820, DR62_5158; dihydrolipoyl dehydrogenase: DR62_2686, DR62_3343, DR62_4818; 2-oxoisovalerate dehydrogenase E2 component (dihydrolipoyl transacylase): DR62_4819, DR62_5160.
- L-Alanine <=> Pyruvate. L-Alanine + Glyoxylate <=> Pyruvate + Glycine (R00369, EC 2.6.1.-). Catalysed by 2-aminoadipate transaminase: DR62_2174, DR62_3435.
- 2-(2'-Methylthio)ethylmalic acid <=> 3-(2'-Methylthio)ethylmalic acid (R08620, EC 4.2.1.170). Catalysed by 3-isopropylmalate/(R)-2-methylmalate dehydratase large subunit: DR62_5627.
- Links 2-Oxo-5-methylthiopentanoic acid and Homomethionine. 2-Oxo-5-methylthiopentanoic acid + L-Amino acid <=> Homomethionine + 2-Oxo acid (R08622, EC 2.6.1.-). Catalysed by branched-chain amino acid aminotransferase: DR62_1855, DR62_5487.
- 2-(3'-Methylthio)propylmalic acid <=> 3-(3'-Methylthio)propylmalic acid (R08624, EC 4.2.1.170). Catalysed by 3-isopropylmalate/(R)-2-methylmalate dehydratase large subunit: DR62_5627.
- Links 2-Oxo-6-methylthiohexanoic acid and Dihomomethionine. 2-Oxo-6-methylthiohexanoic acid + L-Amino acid <=> Dihomomethionine + 2-Oxo acid (R08626, EC 2.6.1.-). Catalysed by branched-chain amino acid aminotransferase: DR62_1855, DR62_5487.
- 2-(4'-Methylthio)butylmalic acid <=> 3-(4'-Methylthio)butylmalic acid (R08628, EC 4.2.1.170). Catalysed by 3-isopropylmalate/(R)-2-methylmalate dehydratase large subunit: DR62_5627.
- 2-(5'-Methylthio)pentylmalic acid <=> 3-(5'-Methylthio)pentylmalic acid (R08634, EC 4.2.1.170). Catalysed by 3-isopropylmalate/(R)-2-methylmalate dehydratase large subunit: DR62_5627.
- 2-(6'-Methylthio)hexylmalic acid <=> 3-(6'-Methylthio)hexylmalic acid (R08641, EC 4.2.1.170). Catalysed by 3-isopropylmalate/(R)-2-methylmalate dehydratase large subunit: DR62_5627.
- 2-(7'-Methylthio)heptylmalic acid <=> 3-(7'-Methylthio)heptylmalic acid (R08645, EC 4.2.1.170). Catalysed by 3-isopropylmalate/(R)-2-methylmalate dehydratase large subunit: DR62_5627.

Modules complete in this genome:
- Valine/isoleucine biosynthesis, pyruvate => valine / 2-oxobutanoate => isoleucine (M00019)
- Ornithine biosynthesis, glutamate => ornithine (M00028)
- Citrate cycle, first carbon oxidation, oxaloacetate => 2-oxoglutarate (M00010)
- Citrate cycle, second carbon oxidation, 2-oxoglutarate => oxaloacetate (M00011)
- Leucine biosynthesis, 2-oxoisovalerate => 2-oxoisocaproate (M00432)
- Pyruvate oxidation, pyruvate => acetyl-CoA (M00307)
